525381.4 (emmamglass/Bacterial_Pathogens_GENRE_Database): Glutathione metabolism
Organism: Streptococcus pneumoniae TCH8431/19A
6 reactions and 7 genes.
The model file names no subsystems; reactions are grouped by the subsystem or pathway that their identifiers have in BiGG, VMH, KEGG or MetaCyc, so a group may be only a fragment of its pathway.
Gene identifiers with a prefix, such as spn:SP_0918, appear to be sequence matches in KEGG and can belong to other species.

reaction | equation | compartment | EC | gene rule | PMID
S-adenosylmethioninamine:cadaverine 3-aminopropyltransferase | Cadaverine + S-Adenosylmethioninamine ⇌ Aminopropylcadaverine + H+ + 5-Methylthioadenosine | cytosol | 2.5.1.16 | spn:SP_0918 | -
Cytosol Aminopeptidase | R-S-Cysteinylglycine + H2O ⇌ R-S-Alanine + Glycine | cytosol | 3.4.11.1, 3.4.11.2, 3.4.11.23 | spnn:T308_06620 | -
L-cysteinylglycine dipeptidase | Cys-Gly + H2O ⇌ Glycine + L-Cysteine | cytosol | 3.4.11.1, 3.4.11.2, 3.4.11.23 | spnn:T308_06620 | -
Gamma-Glutamylcysteine Synthetase | ATP + L-Glutamate + L-Cysteine → gamma-Glutamylcysteine + ADP + Phosphate + H+ | cytosol | 6.3.2.2 | sgy:Sgly_0924 | -
GLUTATHIONE PEROXIDASE 6 | H2O2 + 2 GSH → 2 H2O + Oxidized glutathione | cytosol | 1.11.1.9 | spd:SPD_0286 or cjt:EG359_03770 | -
Glutathione Reductase (Nadph) | NADPH + H+ + Oxidized glutathione ⇌ NADP + 2 GSH | cytosol | 1.6.4.2, 1.8.1.7 | llm:llmg_2331 or sjj:SPJ_0726 | -